Biosynthesis of nucleotide sugars - Candidatus Midichloria mitochondrii
KEGG pathway mmn01250
Organism: Candidatus Midichloria mitochondrii (Prokaryotes > Bacteria > Alphaproteobacteria > Midichloria)
Genes are placed on KEGG's reference pathway by orthology. The organism may not use every step.
Class: Pathway map

## UDP-MurNAc biosynthesis, Fru-6P => UDP-MurNAc (module M00995, complete in this genome)
1) D-Fructose 6-phosphate => D-Glucosamine 6-phosphate. L-Glutamine + D-Fructose 6-phosphate <=> L-Glutamate + D-Glucosamine 6-phosphate (R00768, EC 2.6.1.16). Catalysed by glutamine---fructose-6-phosphate transaminase (isomerizing): glmS (midi_00627).
2) D-Glucosamine 6-phosphate => alpha-D-Glucosamine 1-phosphate. alpha-D-Glucosamine 1-phosphate <=> D-Glucosamine 6-phosphate (R02060, EC 5.4.2.10). Catalysed by phosphoglucosamine mutase: glmM (midi_00748).
3) alpha-D-Glucosamine 1-phosphate => N-Acetyl-alpha-D-glucosamine 1-phosphate. Acetyl-CoA + alpha-D-Glucosamine 1-phosphate <=> CoA + N-Acetyl-alpha-D-glucosamine 1-phosphate (R05332, EC 2.3.1.157). Catalysed by bifunctional UDP-N-acetylglucosamine pyrophosphorylase / glucosamine-1-phosphate N-acetyltransferase: glmU (midi_00816).
4) N-Acetyl-alpha-D-glucosamine 1-phosphate => UDP-N-acetyl-alpha-D-glucosamine. UTP + N-Acetyl-alpha-D-glucosamine 1-phosphate <=> Diphosphate + UDP-N-acetyl-alpha-D-glucosamine (R00416, EC 2.7.7.23). Catalysed by bifunctional UDP-N-acetylglucosamine pyrophosphorylase / glucosamine-1-phosphate N-acetyltransferase: glmU.
5) UDP-N-acetyl-alpha-D-glucosamine => UDP-N-acetyl-3-(1-carboxyvinyl)-D-glucosamine. Phosphoenolpyruvate + UDP-N-acetyl-alpha-D-glucosamine <=> UDP-N-acetyl-3-(1-carboxyvinyl)-D-glucosamine + Orthophosphate (R00660, EC 2.5.1.7). Catalysed by UDP-N-acetylglucosamine 1-carboxyvinyltransferase: midi_01110.
6) UDP-N-acetyl-3-(1-carboxyvinyl)-D-glucosamine => UDP-N-acetylmuramate. UDP-N-acetylmuramate + NAD+ <=> UDP-N-acetyl-3-(1-carboxyvinyl)-D-glucosamine + NADH + H+ (R03191, EC 1.3.1.98). Catalysed by UDP-N-acetylmuramate dehydrogenase: murB (midi_00746). Alternatively: UDP-N-acetylmuramate + NADP+ <=> UDP-N-acetyl-3-(1-carboxyvinyl)-D-glucosamine + NADPH + H+ (R03192, EC 1.3.1.98). Catalysed by UDP-N-acetylmuramate dehydrogenase: murB.

## CMP-KDO biosynthesis, ribulose-5P => CMP-KDO (module M00063, partly present)
1) D-Ribulose 5-phosphate => D-Arabinose 5-phosphate. D-Arabinose 5-phosphate <=> D-Ribulose 5-phosphate (R01530, EC 5.3.1.13). Catalysed by arabinose-5-phosphate isomerase: gutQ (midi_00650).
2) D-Arabinose 5-phosphate => 3-Deoxy-D-manno-octulosonate 8-phosphate. 3-Deoxy-D-manno-octulosonate 8-phosphate + Orthophosphate <=> Phosphoenolpyruvate + D-Arabinose 5-phosphate + H2O (R03254, EC 2.5.1.55). Catalysed by 2-dehydro-3-deoxyphosphooctonate aldolase (KDO 8-P synthase): midi_00673.
3) 3-Deoxy-D-manno-octulosonate 8-phosphate => 3-Deoxy-D-manno-octulosonate. Reaction R03350. No gene is listed for this step.
4) 3-Deoxy-D-manno-octulosonate => CMP-3-deoxy-D-manno-octulosonate. CTP + 3-Deoxy-D-manno-octulosonate <=> Diphosphate + CMP-3-deoxy-D-manno-octulosonate (R03351, EC 2.7.7.38). Catalysed by 3-deoxy-manno-octulosonate cytidylyltransferase (CMP-KDO synthetase): midi_00678.

## UDP-MurNAc biosynthesis, anhMurNAc => UDP-MurNAc (module M00996, partly present)
1) 1,6-Anhydro-N-acetyl-beta-muramate => N-Acetylmuramic acid 6-phosphate. ATP + 1,6-Anhydro-N-acetyl-beta-muramate + H2O <=> ADP + N-Acetylmuramic acid 6-phosphate (R12755, EC 2.7.1.170). Catalysed by anhydro-N-acetylmuramic acid kinase: anmK (midi_00747).
2) N-Acetylmuramic acid 6-phosphate => N-Acetylmuramate. Reaction R11785. No gene is listed for this step.
3) N-Acetylmuramate => N-Acetylmuramic acid alpha-1-phosphate. N-Acetylmuramate + ATP <=> N-Acetylmuramic acid alpha-1-phosphate + ADP (R11024, EC 2.7.1.221). Catalysed by N-acetylmuramate 1-kinase: midi_01187.
4) N-Acetylmuramic acid alpha-1-phosphate => UDP-N-acetylmuramate. N-Acetylmuramic acid alpha-1-phosphate + UTP <=> UDP-N-acetylmuramate + Diphosphate (R11025, EC 2.7.7.99). Catalysed by N-acetyl-alpha-D-muramate 1-phosphate uridylyltransferase: midi_01188.

## Further reactions
  D-Mannose 6-phosphate <=> D-Mannose 1-phosphate (R01818, EC 5.4.2.8). Catalysed by phosphomannomutase: manB (midi_00959).
  D-Glucose 1-phosphate => UDP-glucose. UTP + D-Glucose 1-phosphate <=> Diphosphate + UDP-glucose (R00289, EC 2.7.7.9). Catalysed by UTP--glucose-1-phosphate uridylyltransferase: galU (midi_00749).
  alpha-D-Glucose 6-phosphate <=> D-Fructose 6-phosphate (R13199, EC 5.3.1.9). Catalysed by glucose-6-phosphate isomerase: pgi (midi_00765).
  N-Acetyl-D-glucosamine => N-Acetyl-alpha-D-glucosamine 1-phosphate. N-Acetyl-D-glucosamine + ATP <=> N-Acetyl-alpha-D-glucosamine 1-phosphate + ADP (R08968, EC 2.7.1.162, 2.7.1.-). Catalysed by N-acetylmuramate 1-kinase: midi_01187.

## Modules complete in this genome
  UDP-GlcNAc biosynthesis, prokaryotes, Fru-6P => UDP-GlcNAc (M00909)
  UDP-MurNAc biosynthesis, Fru-6P => UDP-MurNAc (M00995)
